Folate biosynthesis - Mycobacterium sp. djl-10
KEGG pathway myj00790
Organism: Mycobacterium sp. djl-10 (Prokaryotes > Bacteria > Actinomycetota > Mycobacterium)
Projected from a reference pathway through KEGG orthologs, so not all of it need apply to this organism.
Only part of this genome's gene assignments is listed here.
Class: Metabolism > Metabolism of cofactors and vitamins

## Reactions
GTP => Formamidopyrimidine nucleoside triphosphate. GTP + H2O <=> Formamidopyrimidine nucleoside triphosphate (R00428, EC 3.5.4.16). Catalysed by GTP cyclohydrolase IA: BCA37_02265.
Formamidopyrimidine nucleoside triphosphate => 2,5-Diaminopyrimidine nucleoside triphosphate. Formamidopyrimidine nucleoside triphosphate + H2O <=> 2,5-Diaminopyrimidine nucleoside triphosphate + Formate (R05046, EC 3.5.4.16). Catalysed by GTP cyclohydrolase IA: BCA37_02265.
2,5-Diaminopyrimidine nucleoside triphosphate <=> 2,5-Diamino-6-(5'-triphosphoryl-3',4'-trihydroxy-2'-oxopentyl)-amino-4-oxopyrimidine (R05048, EC 3.5.4.16). Catalysed by GTP cyclohydrolase IA: BCA37_02265.
2,5-Diamino-6-(5'-triphosphoryl-3',4'-trihydroxy-2'-oxopentyl)-amino-4-oxopyrimidine => 7,8-Dihydroneopterin 3'-triphosphate. 7,8-Dihydroneopterin 3'-triphosphate + H2O <=> 2,5-Diamino-6-(5'-triphosphoryl-3',4'-trihydroxy-2'-oxopentyl)-amino-4-oxopyrimidine (R04639, EC 3.5.4.16). Catalysed by GTP cyclohydrolase IA: BCA37_02265.
Dihydropteroate => Dihydrofolate. ATP + Dihydropteroate + L-Glutamate <=> ADP + Orthophosphate + Dihydrofolate (R02237, EC 6.3.2.12, 6.3.2.17). Catalysed by dihydrofolate synthase / folylpolyglutamate synthase: BCA37_21810.
Tetrahydrofolate <=> THF-L-glutamate. ATP + Tetrahydrofolate + L-Glutamate <=> ADP + Orthophosphate + THF-L-glutamate (R00942, EC 6.3.2.17). Catalysed by dihydrofolate synthase / folylpolyglutamate synthase: BCA37_21810.
THF-polyglutamate <=> THF-polyglutamate. ATP + THF-polyglutamate(n) + L-Glutamate <=> ADP + Orthophosphate + THF-polyglutamate(n+1) (R04241, EC 6.3.2.17). Catalysed by dihydrofolate synthase / folylpolyglutamate synthase: BCA37_21810.
